SRR22360830_bin.16 (ParkinsonLab/Chicken_microbiome): cyanide degradation
Organism: an organism or community that the file does not name
3 reactions and 1 gene.

reaction | equation | compartment | EC | gene rule | PMID
Cysteine hydrogen-sulfide-lyase (adding HCN) | HCN + Cysteine ⇌ H+ + H2S + L-3-Cyanoalanine | cytosol | 4.4.1.9 | k141_100811_2611_3543 | -
L-cysteine hydrogen-sulfide-lyase (adding HCN) | L-Cysteine + HCN → H+ + H2S + L-3-Cyanoalanine | cytosol | 4.4.1.9 | k141_100811_2611_3543 | -
Cysteine hydrogen-sulfide-lyase (adding HCN) | HCN + D-Cysteine → H+ + H2S + L-3-Cyanoalanine | cytosol | 4.4.1.9 | k141_100811_2611_3543 | -